KBase model GCF_001442535.1: Pyruvate metabolism
Organism: Lysobacter antibioticus
8 reactions and 11 genes.
The model file names no subsystems; reactions are grouped by the subsystem or pathway that their identifiers have in BiGG, VMH, KEGG or MetaCyc, so a group may be only a fragment of its pathway.

reaction | equation | compartment | EC | gene rule | PMID
rxn00251_c0: phosphate:oxaloacetate carboxy-lyase (adding phosphate;phosphoenolpyruvate-forming) | Phosphate + Oxaloacetate + H+ <-> H2O + CO2 + Phosphoenolpyruvate | cytosol | 4.1.1.31 | GLA29479_RS11400 and GLA29479_RS22235 | -
rxn01053_c0: (S)-lactaldehyde:NAD+ oxidoreductase | H2O + NAD + L-Lactaldehyde <-> NADH + 2 H+ + L-Lactate | cytosol | 1.2.1.-, 1.2.1.21, 1.2.1.22 | GLA29479_RS20475 | -
rxn00227_c0: Acetyl phosphate phosphohydrolase | H2O + Acetylphosphate -> Phosphate + Acetate + H+ | cytosol | 3.6.1.7 | GLA29479_RS15745 | -
rxn01274_c0: (R)-S-Lactoylglutathione hydrolase | H2O + (R)-S-Lactoylglutathione -> GSH + H+ + D-Lactate | cytosol | 3.1.2.6 | GLA29479_RS16995 and GLA29479_RS05790 | -
rxn01834_c0: (R)-S-Lactoylglutathione methylglyoxal-lyase (isomerizing) | (R)-S-Lactoylglutathione <-> GSH + 2-Oxopropanal | cytosol | 4.4.1.5 | GLA29479_RS08765 | -
rxn00330_c0: acetyl-CoA:glyoxylate C-acetyltransferase (thioester-hydrolysing, carboxymethyl-forming) | H2O + Acetyl-CoA + Glyoxalate -> CoA + H+ + L-Malate | cytosol | 2.3.3.9, 4.1.3.2 | GLA29479_RS19915 | -
rxn00161_c0: (S)-Malate:NADP+ oxidoreductase(oxaloacetate-decarboxylating) | NADP + L-Malate -> NADPH + CO2 + Pyruvate | cytosol | 1.1.1.40 | GLA29479_RS11240 | -
rxn00147_c0: ATP:pyruvate,water phosphotransferase | H2O + ATP + Pyruvate -> Phosphate + AMP + Phosphoenolpyruvate + 3 H+ | cytosol | 2.7.9.2 | GLA29479_RS18795 and GLA29479_RS12225 | -